One subsystem of Path2Models BMID000000141340, a genome-scale metabolic model of Corynebacterium glutamicum (strain R): 18 reactions and 25 genes.
The model assigns no subsystems; reactions are grouped by the KEGG pathway of their KEGG reaction, so a group may be only a fragment of its pathway. Arrows are two-way because the pipeline did not curate directions.

1. Acetyl-CoA:acetyl-CoA C-acetyltransferase, EC 2.3.1.16, 2.3.1.9
   CoA + acetoacetyl-CoA(4-) ⇌ 2 acetyl-CoA(4-)  (intracellular)
   Genes: cgR_2274

2. 1-Deoxy-D-xylulose-5-phosphate pyruvate-lyase (carboxylating), EC 2.2.1.7
   H(+) + pyruvate + D-glyceraldehyde 3-phosphate ⇌ CO(2) + 1-deoxy-D-xylulose 5-phosphate(2-)  (intracellular)
   Genes: cgR_1731 or MetaCyc_GJBE_1811_MONOMER

3. 1-Deoxy-D-xylulose-5-phosphate isomeroreductase, EC 1.1.1.267
   H(+) + NADPH + 1-deoxy-D-xylulose 5-phosphate(2-) ⇌ 2-C-methyl-D-erythritol 4-phosphate(2-) + NADP(+)  (intracellular)
   Genes: cgR_1844 or MetaCyc_GJBE_1924_MONOMER

4. CTP: 2-C-Methyl-D-erythritol 4-phosphate cytidylyltransferase, EC 2.7.7.60
   H(+) + diphosphate(3-) + 4-CDP-2-C-methyl-D-erythritol(2-) ⇌ H(+) + 2-C-methyl-D-erythritol 4-phosphate(2-) + CTP(3-)  (intracellular)
   Genes: cgR_2564 or MetaCyc_GJBE_2687_MONOMER

5. dimethyallyl diphosphate:NADP+ oxidoreductase, EC 1.17.1.2
   Dimethylallyl diphosphate + H2O + NADP(+) ⇌ H(+) + NADPH + 1-hydroxy-2-methyl-2-(E)-butenyl 4-diphosphate  (intracellular)
   Genes: cgR_1109 or MetaCyc_GJBE_1155_MONOMER

6. (E)-4-hydroxy-3-methylbut-2-en-1-yl-diphosphate:oxidized ferredoxin oxidoreductase (hydrating), EC 1.17.7.1
   H(+) + 2-C-methyl-D-erythritol 2,4-cyclic diphosphate(2-) + 2 reduced ferredoxin ⇌ 2 oxidized ferredoxin + H2O + 1-hydroxy-2-methyl-2-(E)-butenyl 4-diphosphate  (intracellular)
   Genes: cgR_1842 or MetaCyc_GJBE_1922_MONOMER

7. R08210, EC 1.17.1.2
   Dimethylallyl diphosphate + H2O + NAD(+) ⇌ H(+) + NADH(2-) + 1-hydroxy-2-methyl-2-(E)-butenyl 4-diphosphate  (intracellular)
   Genes: cgR_1109

8. isopentenyl-diphosphate:NAD(P)+ oxidoreductase, EC 1.17.1.2
   H2O + NADP(+) + Isopentenyl diphosphate ⇌ H(+) + NADPH + 1-hydroxy-2-methyl-2-(E)-butenyl 4-diphosphate  (intracellular)
   Genes: cgR_1109 or MetaCyc_GJBE_1155_MONOMER

9. isopentenyl-diphosphate:NAD+ oxidoreductase, EC 1.17.1.2
   H2O + NAD(+) + Isopentenyl diphosphate ⇌ H(+) + NADH(2-) + 1-hydroxy-2-methyl-2-(E)-butenyl 4-diphosphate  (intracellular)
   Genes: cgR_1109

10. ATP:4-(Cytidine 5'-diphospho)-2-C-methyl-D-erythritol 2-phosphotransferase, EC 2.7.1.148
   H(+) + 4-CDP-2-C-methyl-D-erythritol 2-phosphate + ADP ⇌ 4-CDP-2-C-methyl-D-erythritol(2-) + ATP  (intracellular)
   Genes: cgR_1012 or MetaCyc_GJBE_1055_MONOMER

11. 2-Phospho-4-(cytidine 5'-diphospho)-2-C-methyl-D-erythritol CMP-lyase (cyclizing), EC 4.6.1.12
   4-CDP-2-C-methyl-D-erythritol 2-phosphate ⇌ 2-C-methyl-D-erythritol 2,4-cyclic diphosphate(2-) + CMP  (intracellular)
   Genes: cgR_2563 or MetaCyc_GJBE_2686_MONOMER

12. Isopentenyl-diphosphate delta3-delta2-isomerase, EC 5.3.3.2
   Dimethylallyl diphosphate ⇌ Isopentenyl diphosphate  (intracellular)
   Genes: cgR_2177 or MetaCyc_GJBE_2270_MONOMER

13. GPPSYN-RXN, EC 2.5.1.1, 2.5.1.10, 2.5.1.29
   Dimethylallyl diphosphate + Isopentenyl diphosphate ⇌ Geranyl diphosphate + diphosphate(3-)  (intracellular)
   Genes: cgR_0745 or cgR_2054 or MetaCyc_GJBE_772_MONOMER

14. Z-farnesyl diphosphate synthase, EC 2.5.1.68
   3 H(+) + Geranyl diphosphate + Isopentenyl diphosphate ⇌ diphosphate(3-) + (2Z,6E)-Farnesyl diphosphate  (intracellular)
   Genes: cgR_1084

15. Geranyl-diphosphate:isopentenyl-diphosphate geranyltrans-transferase, EC 2.5.1.1, 2.5.1.10, 2.5.1.29
   Geranyl diphosphate + Isopentenyl diphosphate ⇌ diphosphate(3-) + Farnesyl diphosphate  (intracellular)
   Genes: cgR_0745 or cgR_2054 or MetaCyc_GJBE_772_MONOMER

16. (2E,6E)-farnesyl-diphosphate:isopentenyl-diphosphate cistransferase (adding 8 isopentenyl units), EC 2.5.1.31
   Farnesyl diphosphate + 8 Isopentenyl diphosphate ⇌ 8 diphosphate(3-) + Undecaprenyl diphosphate  (intracellular)
   Genes: cgR_2154 or MetaCyc_GJBE_1129_MONOMER or MetaCyc_GJBE_2247_MONOMER

17. trans,trans-Farnesyl-diphosphate:isopentenyl-diphosphate farnesyltranstransferase, EC 2.5.1.29
   Farnesyl diphosphate + Isopentenyl diphosphate ⇌ diphosphate(3-) + Geranylgeranyl diphosphate  (intracellular)
   Genes: cgR_0745 or cgR_2054

18. (2E,6E)-farnesyl-diphosphate:isopentenyl-diphosphate farnesyltranstransferase (adding 4 isopentenyl units), EC 2.5.1.30
   Farnesyl diphosphate + 4 Isopentenyl diphosphate ⇌ 4 diphosphate(3-) + all-trans-Heptaprenyl diphosphate  (intracellular)
   Genes: cgR_0576

Genes: cgR_2274, cgR_1731, MetaCyc_GJBE_1811_MONOMER, cgR_1844, MetaCyc_GJBE_1924_MONOMER, cgR_2564, MetaCyc_GJBE_2687_MONOMER, cgR_1012, MetaCyc_GJBE_1055_MONOMER, cgR_2563, MetaCyc_GJBE_2686_MONOMER, cgR_1842, MetaCyc_GJBE_1922_MONOMER, cgR_1109, MetaCyc_GJBE_1155_MONOMER, cgR_2177, MetaCyc_GJBE_2270_MONOMER, cgR_0745, cgR_2054, MetaCyc_GJBE_772_MONOMER, cgR_1084, cgR_2154, MetaCyc_GJBE_1129_MONOMER, MetaCyc_GJBE_2247_MONOMER, cgR_0576

Subsystem: Terpenoid backbone biosynthesis